Purine metabolism in an organism or community that the file does not name
Subsystem of 1496.3070.PATRIC.KEGGprot.bhi (csbl/cdifficile_diet_interactions), a genome-scale metabolic model of an organism or community that the file does not name. It holds 72 reactions and 85 genes.
The model file names no subsystems; reactions are grouped by the subsystem or pathway that their identifiers have in BiGG, VMH, KEGG or MetaCyc, so a group may be only a fragment of its pathway.
The model names genes by KEGG entries, such as cdf:CD630_27440. These are probably homologs, not this organism's own genes.

reaction | equation | compartment | EC | gene rule | PMID
Gtp Diphosphokinase | GTP + ATP ⇌ AMP + Guanosine 5'-triphosphate,3'-diphosphate + 2 H+ | cytosol | 2.7.6.5 | cdf:CD630_27440 or cdf:CD630_03450 or aqt:FN924_06445 | -
Guanosine-5'-Triphosphate,3'-Diphosphate Pyrophosphatase | H2O + Guanosine 5'-triphosphate,3'-diphosphate → Phosphate + H+ + Guanosine 3',5'-bis(diphosphate) | cytosol | 3.6.1.11, 3.6.1.40 | tid:Thein_0147 or cdf:CD630_34910 | -
Guanosine-3',5'-bis(diphosphate) 3'-pyrophosphohydrolase | Guanosine 3',5'-bis(diphosphate) + H2O → GDP + PPi | cytosol | 3.1.7.2 | cdf:CD630_27440 | -
3.6.4.9-RXN | H2O + ATP → Phosphate + ADP + H+ | cytosol | 3.6.1.15, 3.6.1.3, 3.6.1.5 | cia:BEN51_12455 or saf:SULAZ_1426 or dvl:Dvul_0060 or ssg:Selsp_1416 or csb:CLSA_c42790 or cdf:CD630_21150 or lacs:H4075_07010 or aaxa:NCTC10138_00241 | -
5'-Nucleotidase | H2O + AMP → Adenosine + Phosphate | cytosol | 3.1.3.5 | cdf:CD630_25370 or tco:Theco_1499 or cck:Ccar_23420 or csh:Closa_3590 or caqu:CAQU_08040 | -
Purine Nucleoside Phosphorylase | Phosphate + Adenosine ⇌ Adenine + Ribose 1-phosphate | cytosol | 2.4.2.1 | cdf:CD630_16600 or cdc:CD196_1084 or ols:Olsu_1422 | -
ADENPRIBOSYLTRAN-RXN | PRPP + Adenine → PPi + AMP + H+ | cytosol | 2.4.2.7, 2.4.2.8 | syf:Synpcc7942_2454 or cdf:CD630_32310 or cdf:CD630_26910 or cdf:CD630_27450 | -
Adenine aminohydrolase | H2O + H+ + Adenine ⇌ NH3 + HYXN | cytosol | 3.5.4.2 | pdf:CD630DERM_18200 or cdc:CD196_1740 | -
Hypoxanthine:Nad+ Oxidoreductase | HYXN + H2O + NAD ⇌ NADH + H+ + XAN | cytosol | 1.17.1.4 | azl:AZL_c04690 or rob:CK5_30690 or mta:Moth_1999 or sgp:SpiGrapes_1153 or ssm:Spirs_2729 | -
Xmp:Pyrophosphate Phosphoribosyltransferase | PRPP + XAN → PPi + XMP + H+ | cytosol | 2.4.2.22, 2.4.2.8 | cdf:CD630_23300 or cdf:CD630_32310 or cdf:CD630_26910 or esg:EsVE80_15250 | -
Xanthosine 5'-Phosphate Phosphohydrolase | H2O + XMP → Xanthosine + Phosphate | cytosol | 3.1.3.5 | cdf:CD630_25370 or tco:Theco_1499 or cck:Ccar_23420 or csh:Closa_3590 or caqu:CAQU_08040 | -
RXN0-363 | H2O + Xanthosine ⇌ D-Ribose + XAN | cytosol | 3.2.2.1, 3.2.2.8 | cdc:CD196_1605 | -
Xanthine Dehydrogenase | H2O + NAD + XAN ⇌ Urate + NADH + H+ | cytosol | 1.1.1.204, 1.17.1.4 | azl:AZL_c04690 or rob:CK5_30690 or mta:Moth_1999 or sgp:SpiGrapes_1153 or ssm:Spirs_2729 | -
Urate,Nadh:Oxygen Oxidoreductase (5-Hydroxyisourate Forming) | NADH + O2 + H+ + Urate → 5-Hydroxyisourate + H2O + NAD | cytosol | 1.14.13.113 | kgy:EHF36_08190 | -
Xanthosine:Orthophosphate Ribosyltransferase | XAN + Ribose 1-phosphate → Phosphate + Xanthosine | cytosol | 2.4.2.-, 2.4.2.1 | cdf:CD630_16600 or cdc:CD196_1084 or ols:Olsu_1422 | -
IMP dehydrogenase | H2O + NAD + IMP ⇌ NADH + H+ + XMP | cytosol | 1.1.1.205 | mka:MK1600 or cdf:CD630_23350 or nir:NSED_00660 or mfs:MFS40622_0148 or mru:mru_1208 | -
Gmp Synthetase | ATP + NH3 + XMP → PPi + AMP + 3 H+ + GMP | cytosol | 6.3.4.1, 6.3.5.2 | cdf:CD630_01980 | -
5'-AMP nucleotidase | H2O + GMP ⇌ Guanosine + Phosphate | cytosol | 3.1.3.5 | cdf:CD630_25370 or tco:Theco_1499 or cck:Ccar_23420 or csh:Closa_3590 or caqu:CAQU_08040 | -
Guanosine ribohydrolase | H2O + Guanosine ⇌ Guanine + beta-D-Ribofuranose | cytosol | 3.2.2.1 | cdc:CD196_1605 | -
Diphosphate 5-Phospho-Alpha-D-Ribosyltransferase | Guanine + PRPP → GMP + PPi + H+ | cytosol | 2.4.2.22, 2.4.2.7, 2.4.2.8 | cdf:CD630_23300 or syf:Synpcc7942_2454 or cdf:CD630_32310 or cdf:CD630_26910 or esg:EsVE80_15250 or cdf:CD630_27450 | -
Guanylate Kinase | ATP + H+ + GMP ⇌ ADP + GDP | cytosol | 2.7.4.8 | cdf:CD630_25880 | -
Purine Nucleoside Phosphorylase | Guanine + Ribose 1-phosphate → Phosphate + Guanosine | cytosol | 2.4.2.1, 2.4.2.15 | cdf:CD630_16600 or cdc:CD196_1084 or ols:Olsu_1422 | -
Guanine Deaminase | H2O + H+ + Guanine → NH3 + XAN | cytosol | 3.5.4.3 | cdc:CD196_1585 | -
Deoxyguanosine:orthophosphate ribosyltransferase | Guanine + deoxyribose-1-phosphate → Phosphate + Deoxyguanosine | cytosol | 2.4.2.1, 2.4.2.4 | cdc:CD196_1084 or ols:Olsu_1422 | -
Inosinase | H2O + Inosine ⇌ HYXN + beta-D-Ribofuranose | cytosol | 3.2.2.1, 3.2.2.2 | cdc:CD196_1605 | -
Inosine:Phosphate Alpha-D-Ribosyltransferase | HYXN + Ribose 1-phosphate → Phosphate + Inosine | cytosol | 2.4.2.1, 2.4.2.15 | cdf:CD630_16600 or cdc:CD196_1084 or ols:Olsu_1422 | -
5'-AMP nucleotidase | IMP + H2O ⇌ Inosine + Phosphate | cytosol | 3.1.3.5, 3.1.3.99 | cdf:CD630_25370 or tco:Theco_1499 or cck:Ccar_23420 or csh:Closa_3590 or caqu:CAQU_08040 | -
Adenosine Deaminase | H2O + H+ + Adenosine ⇌ NH3 + Inosine | cytosol | 3.5.4.4 | cdf:CD630_17470 | -
Hypoxanthine Phosphoribosyltransferase | PRPP + HYXN → PPi + H+ + IMP | cytosol | 2.4.2.8 | cdf:CD630_32310 or cdf:CD630_26910 | -
ADENYLOSUCCINATE-SYNTHASE-RXN | GTP + L-Aspartate + IMP → Phosphate + GDP + 2 H+ + Adenylosuccinate | cytosol | 6.3.4.4 | cdf:CD630_36550 | -
6-N-(1,2-dicarboxyethyl)AMP AMP-lyase | Adenylosuccinate ⇌ AMP + Fumarate | cytosol | 4.3.2.2 | cdf:CD630_13340 | -
6-N-(1,2-Dicarboxyethyl)Amp Amp-Lyase | SAICAR ⇌ Fumarate + AICAR | cytosol | 4.3.2.2 | cdf:CD630_13340 | -
10-Formyltetrahydrofolate:5'-phosphoribosyl-5-amino-4- | 10-Formyltetrahydrofolate + AICAR ⇌ FAICAR + Tetrahydrofolate | cytosol | 2.1.2.3 | cdf:CD630_08410 or lld:P620_08300 or cdf:CD630_02230 | -
Phosphoribosylglycinamide Formyltransferase | 10-Formyltetrahydrofolate + GAR ⇌ N-Formyl-GAR + H+ + Tetrahydrofolate | cytosol | 2.1.2.2 | cdf:CD630_02220 | -
Phosphoribosylformylglycinamidine Synthase | H2O + ATP + L-Glutamine + N-Formyl-GAR → ADP + Phosphate + L-Glutamate + H+ + 5'-Phosphoribosylformylglycinamidine | cytosol | 6.3.5.3 | cdf:CD630_02250 or hco:LOKO_01542 | -
Phosphoribosylformylglycinamidine Cyclo-Ligase | 5'-Phosphoribosylformylglycinamidine + ATP ⇌ AIR + ADP + Phosphate + H+ | cytosol | 6.3.3.1 | erm:EYR00_11420 or clt:CM240_2724 or cdc:CD196_0231 | -
IMP 1,2-hydrolase (decyclizing) | FAICAR → H2O + IMP | cytosol | 2.1.2.3, 3.5.4.10 | cdf:CD630_08410 or lld:P620_08300 or cdf:CD630_02230 | -
Deoxyinosine:orthophosphate ribosyltransferase | HYXN + deoxyribose-1-phosphate → Phosphate + Deoxyinosine | cytosol | 2.4.2.1, 2.4.2.4 | cdc:CD196_1084 or ols:Olsu_1422 | -
Deoxyadenosine Aminohydrolase | H2O + H+ + Deoxyadenosine ⇌ Deoxyinosine + NH3 | cytosol | 3.5.4.4 | cdf:CD630_17470 | -
N-Ribosyladenine Ribohydrolase | H2O + Adenosine ⇌ Adenine + beta-D-Ribofuranose | cytosol | 3.2.2.1, 3.2.2.7 | cdc:CD196_1605 | -
Deoxyadenosine:orthophosphate ribosyltransferase | Adenine + deoxyribose-1-phosphate → Phosphate + Deoxyadenosine | cytosol | 2.4.2.1 | cdc:CD196_1084 or ols:Olsu_1422 | -
GMP synthase | H2O + ATP + L-Glutamine + XMP → PPi + AMP + L-Glutamate + 3 H+ + GMP | cytosol | 6.3.5.2 | cdf:CD630_01980 | -
2'-Deoxyadenosine 5'-monophosphate phosphohydrolase | dAMP + H2O → Deoxyadenosine + Phosphate | cytosol | 3.1.3.5 | cdf:CD630_25370 or tco:Theco_1499 or cck:Ccar_23420 or csh:Closa_3590 or caqu:CAQU_08040 | -
Sulfate Adenylyltransferase | APS + PPi → Sulfate + ATP | cytosol | 2.7.7.4 | azz:DEW08_13305 or cace:CACET_c13400 or age:AA314_06455 or ebi:EbC_35320 or dvn:HQ394_03370 or siw:GH266_22410 | -
Adenylylsulfate Kinase | ATP + APS ⇌ 3-phosphoadenylylsulfate + ADP + H+ | cytosol | 2.7.1.25 | azz:DEW08_13305 or cace:CACET_c13400 or age:AA314_06455 or dvn:HQ394_03370 or siw:GH266_22410 | -
2',3'-Cyclic GMP 3'-nucleotidohydrolase | 2',3'-Cyclic GMP + H2O ⇌ Gp + H+ | cytosol | 3.1.4.16 | psor:RSJ16_04585 or psor:RSJ16_04590 or cck:Ccar_23420 | -
3'-nucleotidase (GMP) | H2O + Gp → Phosphate + Guanosine | cytosol | 3.1.3.6 | psor:RSJ16_04585 or psor:RSJ16_04590 or cck:Ccar_23420 | -
2',3'-Cyclic AMP 3'-nucleotidohydrolase | 2',3'-Cyclic AMP + H2O ⇌ 3'-AMP + H+ | cytosol | 3.1.4.16 | psor:RSJ16_04585 or psor:RSJ16_04590 or cck:Ccar_23420 | -
3'-Adenosine monophosphate phosphohydrolase | H2O + 3'-AMP → Phosphate + Adenosine | cytosol | 3.1.3.6 | psor:RSJ16_04585 or psor:RSJ16_04590 or cck:Ccar_23420 | -
2'-Deoxyinosine-5'-triphosphate pyrophosphohydrolase | dITP + H2O → dIMP + PPi + 2 H+ | cytosol | 3.6.1.-, 3.6.1.19 | fat:DVK85_12320 or cst:CLOST_0588 or ntr:B0W44_04475 | -
GTP diphosphohydrolase (diphosphate-forming) | H2O + GTP → PPi + 2 H+ + GMP | cytosol | 3.6.1.19, 3.6.1.8 | fat:DVK85_12320 or cst:CLOST_0588 or ntr:B0W44_04475 | -
2'-Deoxyguanosine 5'-triphosphate diphosphohydrolase | H2O + dGTP → PPi + 2 H+ + dGMP | cytosol | 3.6.1.-, 3.6.1.19 | fat:DVK85_12320 or cst:CLOST_0588 or ntr:B0W44_04475 | -
2'-Deoxyguanosine 5'-monophosphate phosphohydrolase | dGMP + H2O → Deoxyguanosine + Phosphate | cytosol | 3.1.3.5 | cdf:CD630_25370 or tco:Theco_1499 or cck:Ccar_23420 or csh:Closa_3590 or caqu:CAQU_08040 | -
Dgmp Phosphotransferase | ATP + H+ + dGMP ⇌ ADP + dGDP | cytosol | 2.7.4.12, 2.7.4.8 | cdf:CD630_25880 | -
Inosine 5'-triphosphate pyrophosphohydrolase | H2O + ITP → PPi + 2 H+ + IMP | cytosol | 3.6.1.-, 3.6.1.19, 3.6.1.8 | fat:DVK85_12320 or cst:CLOST_0588 or ntr:B0W44_04475 | -
1-(5'-Phosphoribosyl)-5-Amino-4-Imidazolecarboxamide:Pyrophosphate Phosphoribosyltransferase | 5-Amino-4-imidazolecarboxyamide + PRPP → AICAR + PPi + H+ | cytosol | 2.4.2.7 | syf:Synpcc7942_2454 or cdf:CD630_27450 | -
5-carboxyamino-1-(5-phospho-D-ribosyl)imidazole carboxymutase | 5'-Phosphoribosyl-4-carboxy-5-aminoimidazole → 5-phosphoribosyl-5-carboxyaminoimidazole + H+ | cytosol | 5.4.99.18 | cdf:CD630_02180 or apr:Apre_1105 | -
Adp-Ribose Pyrophosphatase | ADPribose + H2O → AMP + 2 H+ + ribose-5-phosphate | cytosol | 3.6.1.-, 3.6.1.13, 3.6.1.21 | mla:Mlab_0185 or erwi:GN242_01520 or cac:CA_C1854 or cdf:CD630_17650 or cdf:CD630_12200 | -
Phosphoribosylaminoimidazole-Succinocarboxamide Synthetase | ATP + L-Aspartate + 5'-Phosphoribosyl-4-carboxy-5-aminoimidazole → SAICAR + ADP + Phosphate + 2 H+ | cytosol | 6.3.2.6 | cdf:CD630_04890 or cdf:CD630_02190 | -
Bis(5'-Adenosyl)-Triphosphatase | ApppA + H2O → ADP + AMP + H+ | cytosol | 3.6.1.29 | kdi:Krodi_0287 | -
APS:ATP adenylyltransferase | ATP + APS → AppppA + Sulfate + H+ | cytosol | 2.7.7.53 | mets:DK389_12320 | -
P1,P4-Bis(5'-Adenosyl)-Tetraphosphate Adenylohydrolase | H2O + AppppA ⇌ ATP + AMP + H+ | cytosol | 3.6.1.17, 3.6.1.61 | dpd:Deipe_3189 or tth:TT_C1859 | -
ADP:ATP adenylyltransferase | ATP + ADP → Phosphate + H+ + AppppA | cytosol | 2.7.7.53 | mets:DK389_12320 | -
Allantoate deiminase | Allantoate + H2O + 2 H+ ⇌ Ureidoglycine + CO2 + NH3 | cytosol | 3.5.3.9 | cdc:CD196_1897 | -
Glutamine Ribosylpyrophosphate 5-Phosphate Amidotransferase | H2O + L-Glutamine + PRPP → PPi + L-Glutamate + H+ + 5-Phosphoribosylamine | cytosol | 2.4.2.14 | cdf:CD630_02200 | -
Phosphoribosylglycinamide Synthetase | 5-Phosphoribosylamine + ATP + Glycine → GAR + ADP + Phosphate + H+ | cytosol | 6.3.4.13 | cdf:CD630_02240 | -
P1,P4-Bis(5'-nucleosyl)-tetraphosphate nucleotidohydrolase | XppppX + H2O → H+ + XMP + XTP | cytosol | 3.6.1.17 | tth:TT_C1859 | -
XTP pyrophosphohydrolase | XTP + H2O → PPi + 2 H+ + XMP | cytosol | 3.6.1.-, 3.6.1.19, 3.6.1.66 | fat:DVK85_12320 or cst:CLOST_0588 or ntr:B0W44_04475 | -
Bis(5'-Nucleosyl)-Tetraphosphatase (Asymmetrical) | GppppG + H2O → GTP + H+ + GMP | cytosol | 3.6.1.17 | tth:TT_C1859 | -
Atp:Damp Phosphotransferase | ATP + H+ + dAMP ⇌ ADP + dADP | cytosol | 2.7.4.11, 2.7.4.3 | cdc:CD196_0100 | -
dATP:pyruvate 2-O-phosphotransferase | Phosphoenolpyruvate + H+ + dADP ⇌ Pyruvate + dATP | cytosol | 2.7.1.40 | cdf:CD630_33940 | -
Adenylokinase | ATP + AMP + H+ ⇌ 2 ADP | cytosol | 2.7.4.3 | cdc:CD196_0100 | -